Valine, leucine and isoleucine degradation in an organism or community that the file does not name
Subsystem of hypothetical_demethylation_iNovo (GLBRC/iNovo), a genome-scale metabolic model of an organism or community that the file does not name. It holds 29 reactions and 32 genes.
The model file names no subsystems; reactions are grouped by the subsystem or pathway that their identifiers have in BiGG, VMH, KEGG or MetaCyc, so a group may be only a fragment of its pathway.

1. (R)-Methylmalonyl-CoA CoA-carbonylmutase
   (R)-Methylmalonyl-CoA <=> Succinyl-CoA  (cytosol)
   Genes: Saro_0811

2. (S)-3-Hydroxy-3-methylglutaryl-CoA hydro-lyase
   (S)-3-Hydroxy-3-methylglutaryl-CoA; <=> 3-Methylglutaconyl-CoA + H2O  (cytosol)
   Genes: unknown gene

3. 3-Methylcrotonoyl-CoA:carbon-dioxide ligase
   3-Methylglutaconyl-CoA + Orthophosphate + ADP => H+ + Bicarbonate + 3-Methylbut-2-enoyl-CoA + ATP  (cytosol)
   Genes: Saro_1642 or Saro_1643

4. propanoyl-CoA:carbon-dioxide ligase (ADP-forming)
   ATP + Propanoyl-CoA + Bicarbonate + H+ => ADP + Orthophosphate + (S)-Methylmalonyl-CoA  (cytosol)
   Genes: Saro_0808 or Saro_0815 or Saro_2593

5. Methylmalonyl-CoA epimerase
   (R)-Methylmalonyl-CoA <=> (S)-Methylmalonyl-CoA  (cytosol)
   Genes: Saro_0810 or Saro_3426

6. 3-methylbutanoyl-CoA:electron-transfer flavoprotein 2,3-oxidoreductase
   3-Methylbutanoyl-CoA + FAD <=> 3-Methylbut-2-enoyl-CoA + FADH2  (cytosol)
   Genes: Saro_1645 or Saro_0858 or Saro_1705 or Saro_2511

7. 3-hydroxyisovaleryl-CoA hydro-lyase
   3-Hydroxyisovaleryl-CoA <=> 3-Methylbut-2-enoyl-CoA + H2O  (cytosol)
   Genes: Saro_0518 or Saro_0859 or Saro_0860 or Saro_1283 or Saro_1417 or Saro_1464 or Saro_1532 or Saro_1562 or Saro_3753 or Saro_3755

8. acetyl-CoA:propanoyl-CoA 2-C-acetyltransferase
   CoA + #NAME? => Acetyl-CoA + Propanoyl-CoA  (cytosol)
   Genes: Saro_0867

9. S)-Methylmalonate semialdehyde:NAD+ oxidoreductase
   (S)-Methylmalonate semialdehyde + CoA + NAD+ => Propanoyl-CoA + CO2 + NADH + H+  (cytosol)
   Genes: Saro_0855

10. L-Leucine:2-oxoglutarate aminotransferase
   L-leucine + 2-Oxoglutarate <=> 4-Methyl-2-oxopentanoate + L-glutamate  (cytosol)
   Genes: Saro_2671

11. L-Valine 2-oxoglutarate aminotransferase
   3-Methyl-2-oxobutanoic acid + L-glutamate => L-valine + 2-Oxoglutarate  (cytosol)
   Genes: Saro_2671

12. L-Isoleucine:2-oxoglutarate aminotransferase2
   L-isoleucine + 2-Oxoglutarate <=> (S)-3-Methyl-2-oxopentanoate + L-glutamate  (cytosol)
   Genes: Saro_2671

13. L-Isoleucine:2-oxoglutarate aminotransferase1
   (S)-3-Methyl-2-oxopentanoate + L-glutamate => L-isoleucine + 2-Oxoglutarate  (cytosol)
   Genes: Saro_2671

14. unnamed11
   (S)-3-Methyl-2-oxopentanoate + Thiamin diphosphate => 2-Methyl-1-hydroxybutyl-ThPP + CO2  (cytosol)
   Genes: Saro_1045 or Saro_1975 or Saro_1976 or Saro_3742

15. unnamed12
   2-Methyl-1-hydroxybutyl-ThPP + Enzyme N6-(lipoyl)lysine => S-(2-methylbutanoyl)dihydrolipoyllysine + Thiamin diphosphate  (cytosol)
   Genes: Saro_1045 or Saro_1975 or Saro_1976 or Saro_3742

16. unnamed7
   3-Methyl-2-oxobutanoic acid + Thiamin diphosphate => 2-Methyl-1-hydroxypropyl-ThPP + CO2  (cytosol)
   Genes: Saro_1045 or Saro_1975 or Saro_1976 or Saro_3742

17. unnamed8
   2-Methyl-1-hydroxypropyl-ThPP + Enzyme N6-(lipoyl)lysine => S-(2-Methylpropanoyl)-dihydrolipoamide-E + Thiamin diphosphate  (cytosol)
   Genes: Saro_1974

18. unnamed9
   4-Methyl-2-oxopentanoate + Thiamin diphosphate => 3-Methyl-1-hydroxybutyl-ThPP + CO2  (cytosol)
   Genes: Saro_1045 or Saro_1975 or Saro_1976 or Saro_3742

19. unnamed10
   3-Methyl-1-hydroxybutyl-ThPP + Enzyme N6-(lipoyl)lysine => S-(3-Methylbutanoyl)-dihydrolipoamide-E + Thiamin diphosphate  (cytosol)
   Genes: Saro_1045 or Saro_1975 or Saro_1976 or Saro_3742

20. 3-methylbutanoyl-CoA:enzyme N6-(dihydrolipoyl)lysine S-(3-methylbutanoyl)transferase
   CoA + S-(3-Methylbutanoyl)-dihydrolipoamide-E => 3-Methylbutanoyl-CoA + Enzyme N6-(dihydrolipoyl)lysine  (cytosol)
   Genes: Saro_1974

21. 2-methylpropanoyl-CoA:enzyme N6-(dihydrolipoyl)lysine S-(2-methylpropanoyl)transferase
   CoA + S-(2-Methylpropanoyl)-dihydrolipoamide-E => Isobutyryl-CoA + Enzyme N6-(dihydrolipoyl)lysine  (cytosol)
   Genes: Saro_1974

22. 2-methylpropanoyl-CoA:(acceptor) 2,3-oxidoreductase
   Isobutyryl-CoA <=> 2 H+ + 2-Methylprop-2-enoyl-CoA  (cytosol)
   Genes: Saro_0858 or Saro_1705 or Saro_2511

23. S)-3-Hydroxyisobutyryl-CoA hydro-lyase
   2-Methylprop-2-enoyl-CoA + H2O => (S)-3-Hydroxyisobutyryl-CoA  (cytosol)
   Genes: Saro_0518 or Saro_0859 or Saro_0860 or Saro_1283 or Saro_1417 or Saro_1464 or Saro_1532 or Saro_1562 or Saro_3753 or Saro_3755

24. (S)-3-Hydroxyisobutyryl-CoA hydrolase
   (S)-3-Hydroxyisobutyryl-CoA + H2O => CoA + (S)-3-Hydroxyisobutyrate  (cytosol)
   Genes: unknown gene

25. 3-Hydroxy-2-methylpropanoate:NAD+ oxidoreductase
   (S)-3-Hydroxyisobutyrate + NAD+ <=> (S)-Methylmalonate semialdehyde + NADH + H+  (cytosol)
   Genes: Saro_0861 or Saro_1098

26. (S)-2-methylbutanoyl-CoA:enzyme N6-(dihydrolipoyl)lysine S-(2-methylbutanoyl)transferase
   CoA + S-(2-methylbutanoyl)dihydrolipoyllysine => (S)-2-Methylbutanoyl-CoA + Enzyme N6-(dihydrolipoyl)lysine  (cytosol)
   Genes: Saro_1974

27. (S)-2-methylbutanoyl-CoA:acceptor 2,3-oxidoreductase
   (S)-2-Methylbutanoyl-CoA <=> 2-Methylbut-2-enoyl-CoA + 2 H+  (cytosol)
   Genes: Saro_0858 or Saro_1705 or Saro_2511

28. (2S,3S)-3-Hydroxy-2-methylbutanoyl-CoA hydro-lias
   2-Methylbut-2-enoyl-CoA + H2O => 2S,3S)-3-Hydroxy-2-methylbutanoyl-CoA  (cytosol)
   Genes: Saro_0518 or Saro_0859 or Saro_0860 or Saro_1283 or Saro_1417 or Saro_1464 or Saro_1532 or Saro_1562 or Saro_3753 or Saro_3755

29. (2S,3S)-3-hydroxy-2-methylbutanoyl-CoA:NAD+ oxidoreductase
   2S,3S)-3-Hydroxy-2-methylbutanoyl-CoA + NAD+ <=> #NAME? + NADH + H+  (cytosol)
   Genes: unknown gene